One subsystem of AGORA2 Bacillus mycoides AH621, a genome-scale metabolic model of Bacillus mycoides AH621, version 2.01: 25 reactions and 31 genes.

1. aconitase (half-reaction A, Citrate hydro-lyase), EC 4.2.1.3
   Citrate <-> cis-Aconitate + H2O  (cytosol)
   Genes: (WP_002014285.1 or BCERE0007_RS16210) and BCERE0007_RS16210

2. aconitase (half-reaction B, Isocitrate hydro-lyase), EC 4.2.1.3
   cis-Aconitate + H2O <-> Isocitrate  (cytosol)
   Genes: (BCERE0007_RS16210 or WP_002014285.1) and BCERE0007_RS16210

3. Isocitrate Dehydrogenase (NADP), EC 1.1.1.42
   Isocitrate + NADP+ -> 2-Oxoglutarate + CO2 + NADPH  (cytosol)
   Genes: 526972.3.4041_7.peg or 526972.3.5358_7.peg

4. 2-oxoglutarate synthase (rev), EC 1.2.7.3
   CO2 + Reduced ferredoxin + Succinyl-CoA <-> 2-Oxoglutarate + CoA + Oxidized ferredoxin + H+  (cytosol)
   Genes: 526972.3.4579_14.peg or 526972.3.4580_15.peg

5. 2-oxoglutarate dehydrogenase, EC 1.2.4.2
   2-Oxoglutarate + H+ + Thiamine diphosphate -> 3-Carboxy-1-hydroxypropyl-ThPP + CO2  (cytosol)
   Genes: 526972.3.2045_12.peg or 526972.3.2046_11.peg

6. 3-Carboxy-1-hydroxypropyl-ThPP:lipoamide, EC 1.2.4.2
   3-Carboxy-1-hydroxypropyl-ThPP + lipoamide <-> S-Succinyldihydrolipoamide + Thiamine diphosphate  (cytosol)
   Genes: 526972.3.2045_12.peg or 526972.3.2046_11.peg

7. Isocitrate lyase, EC 4.1.3.1
   Isocitrate -> glyoxylate + Succinate  (cytosol)
   Genes: 526972.3.1937_41.peg

8. succinate dehydrogenase
   FAD + Succinate -> FADH2 + Fumarate  (cytosol)
   Genes: (BCERE0007_RS20770 or WP_002015286.1) and BCERE0007_RS20780 and (WP_002015408.1 or BCERE0007_RS20775)

9. fumarate reductase, EC 1.3.99.1
   Fumarate + Menaquinol 8 -> Menaquinone 8 + Succinate  (cytosol)
   Genes: (WP_002015408.1 or BCERE0007_RS20775) or ((BCERE0007_RS20770 or WP_002015286.1) and unknown genes or ((WP_002015408.1 or BCERE0007_RS20775) and BCERE0007_RS20780)

10. Malate dehydrogenase (menaquinone 8 as acceptor), EC 1.1.5.4
   L-malate + Menaquinone 8 -> Menaquinol 8 + Oxaloacetate  (cytosol)
   Genes: 526972.3.3703_40.peg

11. Malate Dehydrogenase, EC 1.1.1.299, 1.1.1.37
   L-malate + NAD+ <-> H+ + NADH + Oxaloacetate  (cytosol)
   Genes: 526972.3.5357_38.peg

12. ITP oxaloacetate carboxy lyase adding ITP phosphoenolpyruvate forming, irreversible
   ITP(3-) + Oxaloacetate -> CO2 + IDP(3-) + Phosphoenolpyruvate  (cytosol)
   Genes: BCERE0007_RS16900 or WP_002014494.1

13. Oxaloacetate synthase, reversible, EC 2.3.3.1, 2.3.3.3, 4.1.3.7
   Citrate + CoA + H+ <-> Acetyl-CoA + H2O + Oxaloacetate  (cytosol)
   Genes: 526972.3.5359.peg

14. phosphoenolpyruvate carboxykinase, EC 4.1.1.49
   ATP + Oxaloacetate -> ADP + CO2 + Phosphoenolpyruvate  (cytosol)
   Genes: BCERE0007_RS22040

15. succinate dehydrogenase (irreversible) (menaquinone8)
   Menaquinone 8 + Succinate -> Fumarate + Menaquinol 8  (cytosol)
   Genes: 526972.3.5281_32.peg or 526972.3.5282_27.peg or 526972.3.5283_28.peg

16. fumarate reductase, EC 1.3.99.1
   2-Demethylmenaquinol 8 + Fumarate -> 2-Demethylmenaquinone 8 + Succinate  (cytosol)
   Genes: (WP_002015408.1 or BCERE0007_RS20775) or unknown genes and (WP_002015286.1 or BCERE0007_RS20770)) or (BCERE0007_RS20780 and (WP_002015408.1 or BCERE0007_RS20775))

17. succinate dehydrogenase (irreversible), EC 1.3.5.2
   Ubiquinone-8 + Succinate -> Fumarate + Ubiquinol-8  (cytosol)
   Genes: 526972.3.5281_32.peg or 526972.3.5282_27.peg or 526972.3.5283_28.peg

18. Fumarase, EC 4.2.1.2
   Fumarate + H2O <-> L-malate  (cytosol)
   Genes: 526972.3.518_36.peg or 526972.3.925_34.peg

19. (S)-Malate:FAD oxidoreductase, irreversible
   FAD + L-malate -> FADH2 + Oxaloacetate  (cytosol)
   Genes: BCERE0007_RS13240 or WP_002013468.1

20. Malate dehydrogenase (ubiquinone 8 as acceptor), EC 1.1.5.4
   L-malate + Ubiquinone-8 -> Oxaloacetate + Ubiquinol-8  (cytosol)
   Genes: 526972.3.3703_40.peg

21. malic enzyme (NAD), EC 1.1.1.38
   L-malate + NAD+ -> CO2 + NADH + Pyruvate  (cytosol)
   Genes: WP_002012227.1 or BCERE0007_RS08720

22. succinyl-CoA synthetase (ADP-forming), EC 6.2.1.5
   ATP + CoA + Succinate <-> ADP + phosphate + Succinyl-CoA  (cytosol)
   Genes: 526972.3.4517_21.peg or 526972.3.4518_20.peg

23. succinyl-CoA:enzyme N6-(dihydrolipoyl)lysine S-succinyltransferase, irreversible
   dihydrolipoamide + Succinyl-CoA -> S-Succinyldihydrolipoamide + CoA  (cytosol)
   Genes: 526972.3.2045_12.peg or 526972.3.2046_11.peg

24. Citrate Lyase, EC 4.1.3.6
   Citrate -> Acetate + Oxaloacetate  (cytosol)

25. succinate dehyrdogenase, EC 1.3.99.1
   FADH2 + Ubiquinone-8 <-> FAD + Ubiquinol-8  (cytosol)
   Genes: (BCERE0007_RS20780 and (BCERE0007_RS20775 or WP_002015408.1)) or (BCERE0007_RS20770 or WP_002015286.1)

Subsystem: Citric acid cycle